Model Exported from COBRA Toolbox (emilpaulitz/PCM): MetaCyc:phylloquinol biosynthesis
Organism: Arabidopsis thaliana
3 reactions and 3 genes.

- [PR010401] Phytyl_diphosphate + 2-Carboxy-1,4-naphthoquinone → CO2, carbon dioxide + Diphosphate, Pyrophosphate + 2-Phytyl-1,4-naphthoquinone in the chloroplast. phytyl-diphosphate:2-carboxy-1,4-naphthoquinone phytyltransferase (EC 2.5.1.130), encoded by ABC4 [At1g60600]. Evidence and GPR from Uniprot or BRENDA
- NADPH + H+, proton + 2-Phytyl-1,4-naphthoquinone ⇌ NADP+ + Demethylphylloquinol in the chloroplast. NADPH:demethylphylloquinone oxidoreductase (EC 1.6.5.12), encoded by NDC1 [At5g08740].
- S-Adenosylmethionine + Demethylphylloquinol ⇌ Adenosylhomocysteine + H+, proton + Phylloquinol in the chloroplast. S-adenosyl-L-methionine:2-phytyl-1,4-naphthoquinol C-methyltransferase (EC 2.1.1.329), encoded by MENG [At1g23360].